Sulfur metabolism in Streptococcus agalactiae BSU253
Subsystem of AGORA2 Streptococcus agalactiae BSU253, a genome-scale metabolic model of Streptococcus agalactiae BSU253, version 2.01. It holds 5 reactions and 11 genes.

- S-Alkyl-L-cysteine S-oxide ⇌ 2-aminoacrylic acid + Alkyl sulfenate in the cytosol. S-Alkyl-L-cysteine S-oxide alkyl-sulfenate-lyase, encoded by SAG0098_RS115135 or WP_000568323.1.
- 2 Aryl thiol + Hydroperoxide ⇌ H2O + alcohol + Oxidized thiol-containing reductant (R-S-S-R) in the cytosol. thiol-containing-reductant:hydroperoxide oxidoreductase, encoded by WP_000060540.1.
- Acetoacetate + Coenzyme M + NADP+ ⇌ CO2 + NADPH + 2-(2-Oxopropylthio)ethanesulfonate in the cytosol. 2-mercaptoethanesulfonate,acetoacetate:NADP+ oxidoreductase, encoded by WP_000272351.1.
- H+ + NADPH + Oxidized thioredoxin ⇌ NADP+ + Reduced thioredoxin in the cytosol. Thioredoxin reductase (EC 1.8.1.9), encoded by SAG0098_RS119040 or SAG0098_RS117325. MetaNetX MNXR84310.
- 2 Reduced glutathione + thiosulfate(2-) ⇌ Oxidized glutathione + Hydrogen sulfide + Sulfite in the cytosol. Thiosulfate thiol sulfurtransferase, encoded by WP_000863499.1 or WP_000173346.1 or WP_000639602.1 or SAG0098_RS112610 or WP_000638895.1. MetaNetX MNXR84885.

Genes: SAG0098_RS115135, WP_000568323.1, WP_000060540.1, WP_000272351.1, SAG0098_RS119040, SAG0098_RS117325, WP_000863499.1, WP_000173346.1, WP_000639602.1, SAG0098_RS112610, WP_000638895.1